One carbon pool by folate - Yersinia pestis D182038
KEGG pathway ypx00670
Organism: Yersinia pestis D182038 (Prokaryotes > Bacteria > Enterobacteria > Yersinia)
The steps and any description are KEGG's general ones. This genome's genes are matched to them by orthology.
Class: Metabolism > Metabolism of cofactors and vitamins

C1-unit interconversion, prokaryotes (module M00140, partly present)
1. Tetrahydrofolate <=> 5,10-Methylenetetrahydrofolate. 5,10-Methylenetetrahydrofolate + Glycine + H2O <=> Tetrahydrofolate + L-Serine (R00945, EC 2.1.2.1). Catalysed by glycine hydroxymethyltransferase: glyA (YPD8_2404).
2. 5,10-Methylenetetrahydrofolate <=> 5,10-Methenyltetrahydrofolate. 5,10-Methylenetetrahydrofolate + NADP+ <=> 5,10-Methenyltetrahydrofolate + NADPH (R01220, EC 1.5.1.5). Catalysed by methylenetetrahydrofolate dehydrogenase (NADP+) / methenyltetrahydrofolate cyclohydrolase: folD (YPD8_2475).
3. 5,10-Methenyltetrahydrofolate <=> 10-Formyltetrahydrofolate. 5,10-Methenyltetrahydrofolate + H2O <=> 10-Formyltetrahydrofolate + H+ (R01655, EC 3.5.4.9). Catalysed by methylenetetrahydrofolate dehydrogenase (NADP+) / methenyltetrahydrofolate cyclohydrolase: folD.
4. 10-Formyltetrahydrofolate <=> Tetrahydrofolate. Reaction R00943. No gene is listed for this step.

Further reactions
5-Methyltetrahydrofolate <=> Tetrahydrofolate. 5-Methyltetrahydrofolate + L-Homocysteine <=> Tetrahydrofolate + L-Methionine (R00946, EC 2.1.1.13). Catalysed by 5-methyltetrahydrofolate--homocysteine methyltransferase: metH (YPD8_3274).
Tetrahydrofolate <=> 5,10-Methylenetetrahydrofolate. [Protein]-S8-aminomethyldihydrolipoyllysine + Tetrahydrofolate <=> Dihydrolipoylprotein + 5,10-Methylenetetrahydrofolate + Ammonia (R04125, EC 2.1.2.10). Catalysed by glycine cleavage system T protein (aminomethyltransferase): gcvT (YPD8_0769).
5,10-Methylenetetrahydrofolate <=> Dihydrofolate. dUMP + 5,10-Methylenetetrahydrofolate <=> Dihydrofolate + dTMP (R02101, EC 2.1.1.45). Catalysed by thymidylate synthase: thyA (YPD8_0877).
Dihydrofolate <=> Tetrahydrofolate. Tetrahydrofolate + NAD+ <=> Dihydrofolate + NADH + H+ (R00936, EC 1.5.1.3). Catalysed by dihydrofolate reductase: folA (YPD8_0425).
Dihydrofolate <=> Tetrahydrofolate. Tetrahydrofolate + NADP+ <=> Dihydrofolate + NADPH + H+ (R00939, EC 1.5.1.3). Catalysed by dihydrofolate reductase: folA.
5,10-Methylenetetrahydrofolate => 5-Methyltetrahydrofolate. 5-Methyltetrahydrofolate + NAD+ <=> 5,10-Methylenetetrahydrofolate + NADH + H+ (R07168, EC 1.5.1.54). Catalysed by methylenetetrahydrofolate reductase (NADH): metF (YPD8_0103), YPD8_0255.
5,10-Methenyltetrahydrofolate => Folinic acid. Folinic acid <=> 5,10-Methenyltetrahydrofolate + H2O (R02300, EC 2.1.2.10). Catalysed by glycine cleavage system T protein (aminomethyltransferase): gcvT.
Folinic acid => 5,10-Methenyltetrahydrofolate. ATP + Folinic acid + H+ <=> ADP + Orthophosphate + 5,10-Methenyltetrahydrofolate (R02301, EC 6.3.3.2). Catalysed by 5-formyltetrahydrofolate cyclo-ligase: YPD8_0763.
5,10-Methenyltetrahydrofolate => Tetrahydrofolate. 5'-Phosphoribosylglycinamide + 5,10-Methenyltetrahydrofolate + H2O <=> 5'-Phosphoribosyl-N-formylglycinamide + Tetrahydrofolate (R04326, EC 2.1.2.2). Catalysed by phosphoribosylglycinamide formyltransferase 1: purN (YPD8_2471).
10-Formyltetrahydrofolate => Tetrahydrofolate. 10-Formyltetrahydrofolate + H2O <=> Formate + Tetrahydrofolate (R00944, EC 3.5.1.10). Catalysed by formyltetrahydrofolate deformylase: YPD8_1640.
10-Formyltetrahydrofolate => Tetrahydrofolate. L-Methionyl-tRNA + 10-Formyltetrahydrofolate <=> Tetrahydrofolate + N-Formylmethionyl-tRNA (R03940, EC 2.1.2.9). Catalysed by methionyl-tRNA formyltransferase: fmt (YPD8_0212).
10-Formyltetrahydrofolate <=> Tetrahydrofolate. 10-Formyltetrahydrofolate + 5'-Phosphoribosylglycinamide <=> Tetrahydrofolate + 5'-Phosphoribosyl-N-formylglycinamide (R04325, EC 2.1.2.2). Catalysed by phosphoribosylglycinamide formyltransferase 1: purN.
10-Formyltetrahydrofolate <=> Tetrahydrofolate. 10-Formyltetrahydrofolate + 1-(5'-Phosphoribosyl)-5-amino-4-imidazolecarboxamide <=> Tetrahydrofolate + 1-(5'-Phosphoribosyl)-5-formamido-4-imidazolecarboxamide (R04560, EC 2.1.2.3). Catalysed by phosphoribosylaminoimidazolecarboxamide formyltransferase / IMP cyclohydrolase: YPD8_3282, YPD8_3281.
Folate => Tetrahydrofolate. Tetrahydrofolate + 2 NAD+ <=> Folate + 2 NADH + 2 H+ (R00937, EC 1.5.1.3). Catalysed by dihydrofolate reductase: folA.
Folate => Tetrahydrofolate. Tetrahydrofolate + 2 NADP+ <=> Folate + 2 NADPH + 2 H+ (R00940, EC 1.5.1.3). Catalysed by dihydrofolate reductase: folA.
Folate <=> Dihydrofolate. Dihydrofolate + NAD+ <=> Folate + NADH + H+ (R02235, EC 1.5.1.3). Catalysed by dihydrofolate reductase: folA.
Folate <=> Dihydrofolate. Dihydrofolate + NADP+ <=> Folate + NADPH + H+ (R02236, EC 1.5.1.3). Catalysed by dihydrofolate reductase: folA.

Modules complete in this genome
Tetrahydrofolate biosynthesis, GTP => THF (M00126)
Betaine biosynthesis, choline => betaine (M00555)
Glycine cleavage system (M00621)
